Streptomycin biosynthesis in Lactiplantibacillus plantarum
Subsystem of Lactobacillus plantarum strain AG30 (Tjmoutinho/Lactobacillus), a genome-scale metabolic model of Lactiplantibacillus plantarum. It holds 7 reactions and 8 genes.
The model file names no subsystems; reactions are grouped by the subsystem or pathway that their identifiers have in BiGG, VMH, KEGG or MetaCyc, so a group may be only a fragment of its pathway.

1. dTTP:alpha-D-glucose-1-phosphate thymidylyltransferase (rxn01675_c), EC 2.7.7.24
   Glucose-1-phosphate + TTP <-> PPi + dTDPglucose  (cytosol)
   Genes: 1590_._141_._peg_._3057

2. dTDPglucose 4,6-hydro-lyase (rxn01997_c), EC 4.2.1.46
   dTDPglucose -> H2O + dTDP-4-oxo-6-deoxy-D-glucose  (cytosol)
   Genes: 1590_._141_._peg_._3055

3. dTDP-4-dehydro-6-deoxy-D-glucose 3,5-epimerase (rxn02000_c), EC 5.1.3.13
   dTDP-4-oxo-6-deoxy-D-glucose <-> dTDP-4-oxo-L-rhamnose  (cytosol)
   Genes: 1590_._141_._peg_._3056

4. dTDP-6-deoxy-L-mannose:NADP+ 4-oxidoreductase (rxn02003_c), EC 1.1.1.133
   NADP + dTDP-rhamnose <-> NADPH + H+ + dTDP-4-oxo-L-rhamnose  (cytosol)
   Genes: 1590_._141_._peg_._3054 or 1590_._141_._peg_._3054

5. 1D-myo-Inositol 3-phosphate phosphohydrolase (rxn00883_c), EC 3.1.3.25
   H2O + Inositol 3-phosphate -> Phosphate + L-Inositol  (cytosol)
   Genes: 1590_._141_._peg_._23

6. ATP:streptomycin 6-phosphotransferase (rxn01593_c), EC 2.7.1.72
   ATP + Streptomycin <-> ADP + Streptomycin 6-phosphate  (cytosol)
   Genes: 1590_._141_._peg_._3367 or 1590_._141_._peg_._443

7. ATP:D-glucose 6-phosphotransferase (rxn00216_c), EC 2.7.1.1, 2.7.1.2
   ATP + D-Glucose <-> ADP + H+ + D-glucose-6-phosphate  (cytosol)
   Genes: 1590_._141_._peg_._902